One subsystem of Model Exported from COBRA Toolbox (emilpaulitz/PCM), a genome-scale metabolic model of an organism or community that the file does not name: 5 reactions and 9 genes.

1. inosine 5'-monophosphate phosphohydrolase, EC 3.1.3.5, 3.1.3.99
   H2O, water + Inosine 5-Monophosphate => Orthophosphate + Inosine  (chloroplast)
   Genes: lcl_NC_052614.1_prot_XP_010024876.2_2550
   Note: Evidence and GPR from Uniprot or BRENDA

2. inosine ribohydrolase, EC 3.2.2.1, 3.2.2.2
   H2O, water + Inosine => D-Ribose + Hypoxanthine  (chloroplast)
   Genes: Potri.007G144600 or Potri.013G028500 or Potri.010G027000 or Potri.008G197400 or Potri.008G197500
   Note: Evidence and GPR from Uniprot or BRENDA

3. IMP:NAD+ oxidoreductase, EC 1.1.1.205
   H2O, water + NAD+ + H+, proton + Inosine 5-Monophosphate <=> NADH + Xanthosine 5'-phosphate  (chloroplast)
   Note: Evidence and GPR from Uniprot or BRENDA

4. xanthosine 5'-phosphate phosphohydrolase, EC 3.1.3.5
   H2O, water + Xanthosine 5'-phosphate => Orthophosphate + 2 H+, proton + Xanthosine  (chloroplast)
   Genes: lcl_NC_052614.1_prot_XP_010024876.2_2550
   Note: Evidence and GPR from Uniprot or BRENDA

5. AMP aminohydrolase, EC 3.5.4.17, 3.5.4.6
   H2O, water + Adenosine 5-monophosphate + H+, proton => Ammonia + Inosine 5-Monophosphate  (chloroplast)
   Genes: Potri.006G102000 or Potri.016G119300 or Potri.010G034800
   Note: Evidence and GPR from Uniprot or BRENDA

Genes: lcl_NC_052614.1_prot_XP_010024876.2_2550, Potri.006G102000, Potri.016G119300, Potri.010G034800, Potri.007G144600, Potri.013G028500, Potri.010G027000, Potri.008G197400, Potri.008G197500

Subsystem: MetaCyc:adenosine nucleotides degradation I